Model Exported from COBRA Toolbox (emilpaulitz/PCM): MetaCyc:inosine-5'-phosphate biosynthesis II
Organism: an organism or community that the file does not name
8 reactions and 5 genes.

- 5-Aminoimidazole ribonucleotide + CO2, carbon dioxide -> H+, proton + 5-amino-1-(5-phosphonato-D-ribosyl)imidazolium-4-carboxylate in the chloroplast. PIMCAR carboxy-lyase (EC 4.1.1.21), encoded by ATZin9_2G37790. KEGG R04209.
- H+, proton + 5-amino-1-(5-phosphonato-D-ribosyl)imidazolium-4-carboxylate -> 5-Aminoimidazole ribonucleotide + CO2, carbon dioxide in the chloroplast. 1-(5-phospho-D-ribosyl)-5-amino-4-imidazolecarboxylate carboxy-lyase (EC 4.1.1.21), encoded by ATZin9_2G37790.
- 5-Aminoimidazole ribonucleotide + CO2, carbon dioxide -> H+, proton + 5-amino-1-(5-phosphonato-D-ribosyl)imidazolium-4-carboxylate in the chloroplast. 1-(5-phospho-D-ribosyl)-5-amino-4-imidazolecarboxylate carboxy-lyase (reversible) (EC 4.1.1.21), encoded by ATZin9_2G37790.
- Adenosine 5-triphosphate + Aspartate + 5-amino-1-(5-phosphonato-D-ribosyl)imidazolium-4-carboxylate -> Adenosine 5-diphosphate + Orthophosphate + 2 H+, proton + (2S)-2-[5-amino-1-(5-O-phosphonato-beta-D-ribosyl)imidazole-4-carboxamido]succinate in the chloroplast. SAICAR synthetase (EC 6.3.2.6), encoded by ATZin9_3G30360. KEGG R04591.
- (2S)-2-[5-amino-1-(5-O-phosphonato-beta-D-ribosyl)imidazole-4-carboxamido]succinate -> 5-amino-1-(5-phospho-D-ribosyl)imidazole-4-carboxamide + Fumarate in the chloroplast. 1-(5'-phosphoribosyl)-5-amino-4-(N-succinocarboxamide)-imidazole AMP-lyase (EC 4.3.2.2), encoded by ATZin9_1G41110.
- (2S)-2-[5-amino-1-(5-O-phosphonato-beta-D-ribosyl)imidazole-4-carboxamido]succinate -> 5-amino-1-(5-phospho-D-ribosyl)imidazole-4-carboxamide + Fumarate in the chloroplast. 1-(5'-phosphoribosyl)-5-amino-4-(N-succinocarboxamide)-imidazole AMP-lyase (EC 4.3.2.2), encoded by ATZin9_4G26350.
- H2O, water + Inosine 5-Monophosphate -> 5-Formamidoimidazole-4-carboxamide ribotide in the chloroplast. IMP 1,2-hydrolase (decyclizing) (EC 3.5.4.10), encoded by ATZin9_2G35270.
- 5-Formamidoimidazole-4-carboxamide ribotide -> H2O, water + Inosine 5-Monophosphate in the chloroplast. IMP 1,2-hydrolase (decyclizing) (reversible) (EC 3.5.4.10), encoded by ATZin9_2G35270.